AGORA2 Clostridium sordellii ATCC 9714: Propanoate metabolism
Organism: Clostridium sordellii ATCC 9714
14 reactions and 21 genes.

1. 2-Hydroxybutyrate:NAD+ Oxidoreductase, EC 1.1.1.27
   2-Hydroxybutyrate + NAD+ <-> 2-Oxobutanoate + H+ + NADH  (cytosol)
   Genes: g.209151.CDS.134 or g.209151.CDS.5774 or g.209151.CDS.264
   Rhea 36374; KEGG R01000; MetaNetX MNXR94796

2. 2-Oxobutanoate formate lyase, EC 2.3.1.54
   2-Oxobutanoate + CoA -> Formate + Propanoyl-CoA  (cytosol)
   Genes: g.209151.CDS.4682 or g.209151.CDS.1572 or g.209151.CDS.1449 or g.209151.CDS.4834 or g.209151.CDS.1862 or g.209151.CDS.4844 or g.209151.CDS.2043 or g.209151.CDS.2193
   MetaNetX MNXR3938

3. 2-Methylcitrate Synthase, EC 2.3.3.5
   H2O + Oxaloacetate + Propanoyl-CoA -> 2-methylcitrate(3-) + CoA + H+  (cytosol)
   Rhea 23783; KEGG R00931; MetaNetX MNXR101417

4. 2-methylcitrate dehydratase, EC 4.2.1.79
   2-methylcitrate(3-) -> (Z)-but-2-ene-1,2,3-tricarboxylate + H2O  (cytosol)
   MetaNetX MNXR33677

5. 2-Methylisocitrate Dehydratase, EC 4.2.1.99
   (Z)-but-2-ene-1,2,3-tricarboxylate + H2O <-> (2S,3R)-3-hydroxybutane-1,2,3-tricarboxylate  (cytosol)
   MetaNetX MNXR3548

6. methylisocitrate lyase, EC 4.1.3.30
   (2S,3R)-3-hydroxybutane-1,2,3-tricarboxylate <-> Pyruvate + Succinate  (cytosol)
   MetaNetX MNXR3442

7. Malonyl CoA pyruvate carboxytransferase
   Malonyl-CoA + Pyruvate <-> Acetyl-CoA + Oxaloacetate  (cytosol)
   Genes: g.209151.CDS.1734 or g.209151.CDS.1428
   MetaNetX MNXR14578

8. S 2 Methyl 3 oxopropanoyl CoA pyruvate carboxyltransferase
   (S)-methylmalonyl-CoA(5-) + Pyruvate <-> Oxaloacetate + Propanoyl-CoA  (cytosol)
   Genes: g.209151.CDS.1734 or g.209151.CDS.1428
   MetaNetX MNXR84576

9. Phosphate acetyltransferase, EC 2.3.1.8
   phosphate + Propanoyl-CoA -> CoA + Propanoyl phosphate  (cytosol)
   MetaNetX MNXR4501

10. Propionate kinase, EC 2.7.2.1
   ADP + Propanoyl phosphate <-> ATP + Propionate  (cytosol)
   Genes: g.209151.CDS.1717 or g.209151.CDS.1552
   MetaNetX MNXR4375

11. Methylmalonyl-CoA mutase, EC 5.4.99.2
   Succinyl-CoA <-> (R)-methylmalonyl-CoA(5-)  (cytosol)
   Genes: g.209151.CDS.2888 or g.209151.CDS.2908
   MetaNetX MNXR3604

12. methylmalonyl-CoA epimerase, EC 5.1.99.1
   (R)-methylmalonyl-CoA(5-) <-> (S)-methylmalonyl-CoA(5-)  (cytosol)
   Genes: g.209151.CDS.2540
   MetaNetX MNXR83385

13. (S)-Methylmalonyl-CoA hydrolase
   H2O + (S)-methylmalonyl-CoA(5-) <-> Methylmalonate + CoA + H+  (cytosol)
   Genes: g.209151.CDS.399
   MetaNetX MNXR84987

14. 3-Oxopropanoate:NADP+ oxidoreductase (decarboxylating, CoA-acetylating)
   CoA + 3-oxopropanoate + NADP+ <-> H+ + Malonyl-CoA + NADPH  (cytosol)
   Genes: g.209151.CDS.2806 or g.209151.CDS.2838
   MetaNetX MNXR8994

Genes: g.209151.CDS.134, g.209151.CDS.5774, g.209151.CDS.264, g.209151.CDS.1734, g.209151.CDS.1428, g.209151.CDS.399, g.209151.CDS.2540, g.209151.CDS.2888, g.209151.CDS.2908, g.209151.CDS.2806, g.209151.CDS.2838, g.209151.CDS.4682, g.209151.CDS.1572, g.209151.CDS.1449, g.209151.CDS.4834, g.209151.CDS.1862, g.209151.CDS.4844, g.209151.CDS.2043, g.209151.CDS.2193, g.209151.CDS.1717, g.209151.CDS.1552